One subsystem of AGORA2 Ruminiclostridium thermocellum DSM 1313, a genome-scale metabolic model of Ruminiclostridium thermocellum DSM 1313, version 2.01: 3 reactions and 5 genes.

1. Sulfate adenyltransferase, EC 2.7.7.4
   ATP + GTP + H2O + sulfate => 5-adenylyl sulfate(2-) + GDP + phosphate + Diphosphate  (cytosol)
   Genes: CLO1313_RS00635 and CLO1313_RS00630

2. AMP,sulfite:thioredoxin-disulfide oxidoreductase(adenosine-5-phosphosulfate-forming), EC 1.8.4.10
   H2O + Phosphoadenosine phosphosulfate + Reduced thioredoxin => AMP + 2 H+ + phosphate + Sulfite + Oxidized thioredoxin  (cytosol)
   Genes: CLO1313_RS00625 and CLO1313_RS00625

3. Thioredoxin reductase (EC 1.8.1.9)
   H+ + NADPH + Oxidized thioredoxin <=> NADP+ + Reduced thioredoxin  (cytosol)
   Genes: CLO1313_RS13285 or CLO1313_RS13290

Subsystem: Sulfur metabolism